AGORA2 Staphylococcus epidermidis NIH08001: genome-scale metabolic model of Staphylococcus epidermidis NIH08001 (version 2.01)
AGORA2 reconstructs the metabolism of human-associated microbes: drafts from KBase/ModelSEED refined with the DEMETER pipeline (Heinken et al. 2023, PMID 36658342).

The model has 1679 reactions, 1594 metabolites and 1163 genes. Metabolites by compartment: cytosol 1418, extracellular space 176.

Subsystems (reactions, genes):
- Exchange/demand reaction: 193, 123
- Transport, extracellular: 176, 140
- Glycerophospholipid metabolism: 173, 65
- Fatty acid synthesis: 120, 13
- Cell wall biosynthesis: 83, 50
- Nucleotide interconversion: 65, 50
- Valine, leucine, and isoleucine metabolism: 37, 32
- Xenobiotics metabolism: 33, 33
- Arginine and proline metabolism: 32, 48
- Glycolysis/gluconeogenesis: 31, 58
- Pyruvate metabolism: 30, 48
- Folate metabolism: 29, 33
- Ubiquinone and other terpenoid-quinone biosynthesis: 25, 12
- Methionine and cysteine metabolism: 25, 35
- Pyrimidine synthesis: 23, 15
- Citric acid cycle: 22, 29
- Fatty acid oxidation: 22, 16
- Glycine, serine, alanine, and threonine metabolism: 22, 30
- Pentose phosphate pathway: 21, 33
- Peptide metabolism: 18, 4
- Flavonoid, isoflavonoid, and polyphenol metabolism: 17, 16
- Miscellaneous: 16, 29
- Reactions with no subsystem: 16, 26
- Tryptophan metabolism: 14, 22
- Fructose and mannose metabolism: 14, 28
- Lysine metabolism: 13, 19
- Pyrimidine catabolism: 13, 14
- Purine catabolism: 13, 15
- Aminosugar metabolism: 13, 19
- Histidine metabolism: 13, 19
- Starch and sucrose metabolism: 13, 6
- Thiamine metabolism: 13, 25
- CoA synthesis: 12, 13
- Phenylalanine metabolism: 12, 13
- NAD metabolism: 12, 11
- Vitamin B12 metabolism: 11, 7
- Purine synthesis: 11, 13
- Alanine and aspartate metabolism: 11, 9
- Vitamin B2 metabolism: 11, 13
- Propanoate metabolism: 10, 17
- Glutathione metabolism: 10, 12
- Glutamate metabolism: 10, 13
- Biotin metabolism: 10, 12
- Terpenoid backbone biosynthesis: 10, 9
- Heme synthesis: 10, 10
- Beta-alanine metabolism: 9, 19
- Urea cycle: 9, 12
- Pentose and glucuronate interconversions: 8, 14
- Sulfur metabolism: 8, 18
- Vitamin B6 metabolism: 7, 10
- Glyoxylate and dicarboxylate metabolism: 7, 14
- Tyrosine metabolism: 7, 14
- Drug metabolism: 7, 5
- Squalene and cholesterol synthesis: 7, 17
- Butanoate metabolism: 6, 10
- Galactose metabolism: 6, 12
- Inositol phosphate metabolism: 6, 5
- Nucleotide sugar metabolism: 5, 8
- Nucleotide salvage pathway: 4, 7
- Phenylpropanoid biosynthesis: 4, 2
- Cholesterol metabolism: 4, 4
- O-glycan degradation: 4, 1
- Vitamin A metabolism: 4, 7
- Selenoamino acid metabolism: 4, 7
- Unassigned: 4, 7
- Methane metabolism: 3, 5
- Tetrahydrobiopterin metabolism: 3, 3
- Bile acid metabolism: 3, 6
- Sphingolipid metabolism: 3, 3
- Fatty acid biosynthesis: 3, 3
- Naphthalene degradation: 3, 1
- ROS detoxification: 3, 7
- Polycyclic aromatic hydrocarbon degradation: 2, 1
- Benzoate degradation: 2, 2
- Zeatin biosynthesis: 2, 2
- D-Arginine and D-ornithine metabolism: 2, 1
- Toluene degradation: 2, 4
- Aminobenzoate degradation: 2, 4
- Plant polysaccharide degradation: 2, 2
- N-glycan degradation: 2, 1
- Atrazine degradation: 2, 4
- C5-branched dibasic acid metabolism: 2, 4
- Oxidative phosphorylation: 2, 6
- tRNA Charging: 2, 3
- Geraniol degradation: 2, 5
- Bile acid synthesis: 2, 5
- Taurine and hypotaurine metabolism: 2, 3
- Histone phosphorylation: 2, 4
- Limonene and pinene degradation: 2, 2
- Nitrogen metabolism: 2, 1
- Isoquinoline alkaloid biosynthesis: 2, 3
- Others: 2, 4
- Indole alkaloid biosynthesis: 1, 1
- Steroid metabolism: 1, 3
- Nicotine degradation: 1, 1
- Arachidonic acid metabolism: 1, 2
- Ubiquinone synthesis: 1, 1
- Biosynthesis of siderophore group nonribosomal peptides: 1, 1
- Lipopolysaccharide biosynthesis: 1, 2
- Primary amine metabolism: 1, 2
- Cyanoamino acid metabolism: 1, 4
- Lipoate metabolism: 1, 1